Arginine and proline metabolism in Pseudomonas putida HB3267
Subsystem of AGORA2 Pseudomonas putida HB3267, a genome-scale metabolic model of Pseudomonas putida HB3267, version 2.01. It holds 37 reactions and 48 genes.
Reactions are grouped by the subsystem they have in other AGORA2 strains.

reaction | equation | compartment | EC | gene rule | PMID
1P4H2CBXLAH: 1-Pyrroline-4-hydroxy-2-carboxylate aminohydrolase (decyclizing) | 1-Pyrroline-4-hydroxy-2-carboxylate + H2O + H+ <=> 2,5-Dioxopentanoate + Ammonium | cytoplasm | 3.5.4.22 | B479_RS19825 | -
4HPROI: trans-4-Hydroxy-L-proline 2-epimerase | trans-4-hydroxy-L-proline <=> cis-4-Hydroxy-D-proline | cytoplasm | 5.1.1.8 | B479_RS19820 | -
5DOAN: 5-deoxyadenosine nuclosidase | 5-Deoxyadenosine + H2O => 5-deoxyribose + Adenine | cytoplasm | - | - | -
ACONMT: Trans-aconitate methyltransferase | trans-Aconitate + S-Adenosyl-L-methionine => E-3-carboxy-2-pentenedioate 6-methyl ester + S-Adenosyl-L-homocysteine | cytoplasm | 2.1.1.144 | B479_RS11040 | -
ACOTA: acetylornithine transaminase | N(2)-acetyl-L-ornithine + 2-Oxoglutarate <=> 2-acetamido-5-oxopentanoate + L-glutamate | cytoplasm | 2.6.1.11 | 1215088.3.3132_7.peg or 1215088.3.522_7.peg | -
GLU5K: glutamate 5-kinase | ATP + L-glutamate => ADP + L-Glutamate 5-phosphate | cytoplasm | 2.7.2.11 | 1215088.3.778.peg | -
G5SDr: Glutamate-5-semialdehyde dehydrogenase, reversible | L-Glutamate 5-phosphate + H+ + NADPH <=> L-Glutamate 5-semialdehyde + NADP+ + phosphate | cytoplasm | 1.2.1.41 | 1215088.3.4710.peg | -
ORNTAC: ornithine transacetylase | N(2)-acetyl-L-ornithine + L-glutamate <=> N-acetyl-L-glutamate(2-) + Ornithine | cytoplasm | 2.3.1.35 | 1215088.3.3072_17.peg or 1215088.3.5104_17.peg | -
ACGK: acetylglutamate kinase | N-acetyl-L-glutamate(2-) + ATP => N-acetyl-L-gamma-glutamyl phosphate(3-) + ADP | cytoplasm | 2.7.2.8 | 1215088.3.4391_19_1.peg | -
ORNCD: ornithine cyclodeaminase | Ornithine => Ammonium + L-proline | cytoplasm | 4.3.1.12 | 1215088.3.1862.peg or 1215088.3.808.peg | -
P5CRyr: L-ProlineNADP+ 5-oxidoreductase | NADP+ + L-proline <=> 1-Pyrroline-5-carboxylate + 2 H+ + NADPH | cytoplasm | 1.5.1.2 | B479_RS25095 | -
PRO1x: L-ProlineNAD+ 5-Oxidoreductase | NAD+ + L-proline => 1-Pyrroline-5-carboxylate + 2 H+ + NADH | cytoplasm | 1.5.1.2, 1.5.99.8 | B479_RS25095 | -
PROD2: Proline Dehydrogenase | FAD + L-proline => 1-Pyrroline-5-carboxylate + FADH2 + H+ | cytoplasm | 1.5.-.-, 1.5.99.8 | B479_RS24330 | -
PROLR: proline racemase | L-proline <=> D-proline | cytoplasm | 5.1.1.4 | B479_RS19865 | -
ORNTA: ornithine transaminase | 2-Oxoglutarate + Ornithine => L-Glutamate 5-semialdehyde + L-glutamate | cytoplasm | 2.6.1.13 | - | -
ADMDC: Adenosylmethionine Decarboxylase | S-Adenosyl-L-methionine + H+ => S-Adenosylmethioninamine + CO2 | cytoplasm | 4.1.1.50 | - | -
ALPHNH: allophanate hydrolase | Allophanate + H2O + 3 H+ => 2 CO2 + 2 Ammonium | cytoplasm | 3.5.1.54 | (B479_RS19665 or B479_RS11405) and (B479_RS19670 or B479_RS11400) | -
AMID: amidase | 4-Guanidinobutanamide + H2O => 4-Guanidinobutanoate + Ammonium | cytoplasm | 3.5.1.4 | B479_RS12920 or B479_RS04870 or B479_RS02385 or B479_RS20680 | -
AMID2: amidase | H2O + 2-Phenylacetamide => Ammonium + phenylacetate | cytoplasm | 3.5.1.4 | B479_RS20680 or B479_RS02385 or B479_RS04870 or B479_RS12920 | -
AMID4: amidase | Acetamide + H2O => Acetate + Ammonium | cytoplasm | 3.5.1.4 | B479_RS12920 or B479_RS20680 or B479_RS02385 or B479_RS04870 | -
AMID5: amidase | Acrylamide + H2O => acrylate + Ammonium | cytoplasm | 3.5.1.4 | B479_RS20680 or B479_RS02385 or B479_RS04870 or B479_RS12920 | -
ARGDA: Arginine deiminase | L-arginine + H2O => L-citrulline + Ammonium | cytoplasm | 3.5.3.6 | B479_RS05360 | -
ARGDC: arginine decarboxylase | L-arginine + H+ => agmatinium(2+) + CO2 | cytoplasm | 4.1.1.19 | B479_RS03380 | -
AGMD: Agmantine deiminase | agmatinium(2+) + H2O => N-Carbamoylputrescine + Ammonium | cytoplasm | 3.5.3.12 | B479_RS01780 | -
AGMT: agmatinase | agmatinium(2+) + H2O => Putrescine + Urea | cytoplasm | 3.5.3.11 | B479_RS09055 | -
UREA: urease | H2O + 2 H+ + Urea => CO2 + 2 Ammonium | cytoplasm | 3.5.1.5 | (B479_RS12295 and B479_RS12290 and B479_RS12285) or (B479_RS12280 and B479_RS12310 and B479_RS12300 and B479_RS12315) | -
AST: Arginine succinyltransferase | L-arginine + Succinyl-CoA => CoA + H+ + N2-Succinyl-L-arginine | cytoplasm | 2.3.1.109 | B479_RS19125 | -
SADH: Succinylarginine dihydrolase | 2 H2O + 2 H+ + N2-Succinyl-L-arginine => CO2 + 2 Ammonium + N2-Succinyl-L-ornithine | cytoplasm | 2.6.1.69 | B479_RS19115 | -
SOTA: Succinylornithine transaminase | 2-Oxoglutarate + N2-Succinyl-L-ornithine => L-glutamate + N2-Succinyl-L-glutamate 5-semialdehyde | cytoplasm | 2.6.1.81 | B479_RS19135 | -
SGSAD: Succinylglutamic semialdehyde dehydrogenase | H2O + NAD+ + N2-Succinyl-L-glutamate 5-semialdehyde => 2 H+ + NADH + N2-Succinyl-L-glutamate | cytoplasm | 1.2.1.71 | B479_RS19120 | -
SGDS: Succinylglutamate desuccinylase | H2O + N2-Succinyl-L-glutamate => L-glutamate + Succinate | cytoplasm | 3.5.1.96 | B479_RS19105 | -
CBMKr: Carbamate kinase | ATP + CO2 + Ammonium <=> ADP + Carbamoyl phosphate + 2 H+ | cytoplasm | 2.7.2.2 | B479_RS05350 | -
EHGLAT: L-Erythro-4-Hydroxyglutamate:2-Oxoglutarate Aminotransferase | 2-Oxoglutarate + erythro-4-hydroxy-L-glutamate(1-) => 4-hydroxy-2-oxoglutarate(2-) + L-glutamate | cytoplasm | 2.6.1.1 | B479_RS08015 or B479_RS11450 or B479_RS26585 or B479_RS02945 or B479_RS12045 | -
DDPGA: 2-dehydro-3-deoxy-phosphogluconate aldolase | 4-hydroxy-2-oxoglutarate(2-) <=> glyoxylate + Pyruvate | cytoplasm | 4.1.2.14 | B479_RS05475 and B479_RS05475 | -
MTAN: methylthioadenosine nucleosidase | 5-Methylthioadenosine + H2O => 5-Methylthio-D-ribose + Adenine | cytoplasm | 3.2.2.16 | B479_RS13395 and B479_RS13395 | -
MTRI: 5-Methylthioribose-1-Phosphate Isomerase | 5-Methylthio-5-deoxy-D-ribose 1-phosphate <=> 5-Methylthio-5-deoxy-D-ribulose 1-phosphate | cytoplasm | 5.3.1.23 | B479_RS06900 | -
PROD3: Proline dehydrogenase (trans-4-Hydroxy-L-proline) | trans-4-hydroxy-L-proline + FAD <=> L-1-Pyrroline-3-hydroxy-5-carboxylate + FADH2 + H+ | cytoplasm | 1.5.99.8 | B479_RS24330 | -